Alanine and aspartate metabolism in Streptococcus mutans UA159
Subsystem of AGORA2 Streptococcus mutans UA159, a genome-scale metabolic model of Streptococcus mutans UA159, version 2.01. It holds 8 reactions and 13 genes.

reaction | equation | compartment | EC | gene rule | PMID
Alanine Racemase | L-alanine ⇌ D-alanine | cytosol | 5.1.1.1 | NP_722151.1 or SMU_1834 | -
D-alanine--D-alanine ligase (EC 6.3.2.4) | 2 D-alanine + ATP → ADP + D-Alanyl-D-alanine + proton + hydrogenphosphate | cytosol | 6.3.2.4 | - | -
N-Acetyl-L-Aspartate Amidohydrolase | N-acetyl-L-aspartate(2-) + Water → Acetate + L-aspartate | cytosol | 3.5.1.15 | SMU_1823 | -
Argininosuccinate Synthase | L-aspartate + ATP + L-citrulline → AMP + N(omega)-(L-Arginino)succinate + proton + Diphosphate | cytosol | 6.3.4.5 | NP_720787.1 or SMU_334 | -
Argininosuccinate Lyase | N(omega)-(L-Arginino)succinate ⇌ L-arginine + Fumarate | cytosol | 4.3.2.1 | NP_720788.1 or SMU_335 | -
Asparagine Synthase (Glutamine-Hydrolysing) | L-aspartate + ATP + L-glutamine + Water → AMP + L-asparagine + L-glutamate + proton + Diphosphate | cytosol | 6.3.5.4 | - | -
L-Asparagine Amidohydrolase / Cyanoamino Acid Metabolism / Nitrogen Metabolism Ec:3.5.1.1 Ec:3.5.1.38 | L-asparagine + Water → L-aspartate + Ammonium | cytosol | 3.5.1.38 | NP_722148.1 or SMU_1831 | -
Aspartate Transaminase | 2-Oxoglutarate + L-aspartate ⇌ L-glutamate + Oxaloacetate | cytosol | 2.6.1.1 | NP_721683.1 or SMU_816 or SMU_640c or SMU_1312 | -

Genes: NP_722151.1, SMU_1834, NP_720788.1, SMU_335, NP_720787.1, SMU_334, NP_721683.1, SMU_816, SMU_640c, SMU_1312, SMU_1823, NP_722148.1, SMU_1831